# Cardiolipin Biosynthesis CL(20:4(5Z,8Z,11Z,14Z)/20:3(11Z,14Z,17Z)/18:2(9Z,12Z)/20:3(11Z,14Z,17Z)) (SMP0333547)

Organism: Mus musculus
Category: Metabolite Pathway / Metabolic

## Summary
Cardiolipin (CL) is an important component of the inner mitochondrial membrane where it constitutes about 20% of the total lipid composition. It is essential for the optimal function of numerous enzymes that are involved in mitochondrial energy metabolism (Wikipedia). Cardiolipin biosynthesis occurs mainly in the mitochondria, but there also exists an alternative synthesis route for CDP-diacylglycerol that takes place in the endoplasmic reticulum. This second route may supplement this pathway. All membrane-localized enzymes are coloured dark green in the image. First, dihydroxyacetone phosphate (or glycerone phosphate) from glycolysis is used by the cytosolic enzyme glycerol-3-phosphate dehydrogenase [NAD(+)] to synthesize sn-glycerol 3-phosphate. Second, the mitochondrial outer membrane enzyme glycerol-3-phosphate acyltransferase esterifies an acyl-group to the sn-1 position of sn-glycerol 3-phosphate to form 1-acyl-sn-glycerol 3-phosphate (lysophosphatidic acid or LPA). Third, the enzyme 1-acyl-sn-glycerol-3-phosphate acyltransferase converts LPA into phosphatidic acid (PA or 1,2-diacyl-sn-glycerol 3-phosphate) by esterifying an acyl-group to the sn-2 position of the glycerol backbone. PA is then transferred to the inner mitochondrial membrane to continue cardiolipin synthesis. Fourth, magnesium-dependent phosphatidate cytidylyltransferase catalyzes the conversion of PA into CDP-diacylglycerol. Fifth, CDP-diacylglycerol--glycerol-3-phosphate 3-phosphatidyltransferase synthesizes phosphatidylglycerophosphate (PGP). Sixth, phosphatidylglycerophosphatase and protein-tyrosine phosphatase dephosphorylates PGP to form phosphatidylglycerol (PG). Last, cardiolipin synthase catalyzes the synthesis of cardiolipin by transferring a phosphatidyl group from a second CDP-diacylglycerol to PG. It requires a divalent metal cation cofactor.

## References
PMID 3027100, PMID 3755721, PMID 3015943, PMID 1721057, PMID 16682971, PMID 16141072